AzL1_transposed_filled_constrained (YahyaFarooqi/AntiGEM): Folate Metabolism
Organism: Bacillus subtilis subsp. subtilis str. 168
8 reactions and 10 genes.
The model file names no subsystems; reactions are grouped by the subsystem or pathway that their identifiers have in BiGG, VMH, KEGG or MetaCyc, so a group may be only a fragment of its pathway.

1. Alkaline phosphatase  Dihydroneopterin (AKP1), EC 3.1.3.1
   2-Amino-4-hydroxy-6-(erythro-1,2,3-trihydroxypropyl)dihydropteridine triphosphate + 3 H2O -> Dihydroneopterin + 2 H+ + 3 Phosphate  (cytosol)
   Genes: phoA [BSU09410] or phoB [BSU05740]

2. Glycolaldehyde dehydrogenase (GCALDD), EC 1.2.1.21
   Glycolaldehyde + H2O + Nicotinamide adenine dinucleotide -> Glycolate + 2 H+ + Nicotinamide adenine dinucleotide - reduced  (cytosol)
   Genes: aldY [BSU38830] or aldX [BSU39860] or dhaS [BSU19310]

3. 2-amino-4-hydroxy-6-hydroxymethyldihydropteridine diphosphokinase (HPPK)
   2 Amino 4 hydroxy 6 hydroxymethyl 7 8 dihydropteridine + ATP -> 2 Amino 4 hydroxy 6 hydroxymethyl 7 8 dihydropteridine diphosphate + AMP + H+  (cytosol)
   Genes: folK [BSU00790]

4. Dihydropteroate synthase (FOLD3), EC 2.5.1.15
   2 Amino 4 hydroxy 6 hydroxymethyl 7 8 dihydropteridine diphosphate + 4-Aminobenzoate -> Dihydropteroate + Diphosphate  (cytosol)
   Genes: folP [BSU00770]

5. Methylenetetrahydrofolate dehydrogenase (NADP) (MTHFD), EC 1.5.1.5
   5,10-Methylenetetrahydrofolate + Nicotinamide adenine dinucleotide phosphate -> 5,10-Methenyltetrahydrofolate + Nicotinamide adenine dinucleotide phosphate - reduced  (cytosol)
   Genes: folD [BSU24310]

6. Methenyltetrahydrofolate cyclohydrolase (MTHFC), EC 3.5.4.9, 1.5.1.15
   H2O + 5,10-Methenyltetrahydrofolate -> 10-Formyltetrahydrofolate + H+  (cytosol)
   Genes: folD [BSU24310]

7. Formyltetrahydrofolate deformylase (FTHFD), EC 3.5.1.10
   10-Formyltetrahydrofolate + H2O -> Formate + H+ + 5,6,7,8-Tetrahydrofolate  (cytosol)
   Genes: purU [BSU13110]

8. 5 10 methylenetetrahydrofolatereductase  NADPH (MTHFR3), EC 1.5.1.20
   2 H+ + 5,10-Methylenetetrahydrofolate + Nicotinamide adenine dinucleotide phosphate - reduced -> 5-Methyltetrahydrofolate + Nicotinamide adenine dinucleotide phosphate  (cytosol)
   Genes: samT [BSU11010]